# Arginine biosynthesis - Enterobacter cloacae subsp. cloacae ATCC 13047
KEGG pathway enc00220
Organism: Enterobacter cloacae subsp. cloacae ATCC 13047 (Prokaryotes > Bacteria > Enterobacteria > Enterobacter)
Genes are placed on KEGG's reference pathway by orthology. The organism may not use every step.
Class: Metabolism > Amino acid metabolism

Ornithine biosynthesis, glutamate => ornithine (module M00028, complete in this genome):
(1) L-Glutamate => N-Acetyl-L-glutamate. Acetyl-CoA + L-Glutamate <=> CoA + N-Acetyl-L-glutamate (R00259, EC 2.3.1.1). Catalysed by amino-acid N-acetyltransferase: ECL_04141.
(2) N-Acetyl-L-glutamate => N-Acetyl-L-glutamate 5-phosphate. ATP + N-Acetyl-L-glutamate <=> ADP + N-Acetyl-L-glutamate 5-phosphate (R02649, EC 2.7.2.8). Catalysed by acetylglutamate kinase: ECL_05029.
(3) N-Acetyl-L-glutamate 5-phosphate => N-Acetyl-L-glutamate 5-semialdehyde. N-Acetyl-L-glutamate 5-semialdehyde + Orthophosphate + NADP+ <=> N-Acetyl-L-glutamate 5-phosphate + NADPH + H+ (R03443, EC 1.2.1.38). Catalysed by N-acetyl-gamma-glutamyl-phosphate reductase: ECL_05030.
(4) N-Acetyl-L-glutamate 5-semialdehyde => N-Acetylornithine. N-Acetylornithine + 2-Oxoglutarate <=> N-Acetyl-L-glutamate 5-semialdehyde + L-Glutamate (R02283, EC 2.6.1.11). Catalysed by acetylornithine/N-succinyldiaminopimelate aminotransferase: ECL_04736.
(5) N-Acetylornithine => L-Ornithine. N-Acetylornithine + H2O <=> Acetate + L-Ornithine (R00669, EC 3.5.1.16). Catalysed by acetylornithine deacetylase: ECL_05031.

Arginine biosynthesis, ornithine => arginine (module M00844, complete in this genome):
(1) Carbamoyl phosphate + L-Ornithine => L-Citrulline. Carbamoyl phosphate + L-Ornithine <=> Orthophosphate + L-Citrulline (R01398, EC 2.1.3.3). Catalysed by ornithine carbamoyltransferase: ECL_00669, ECL_00678.
(2) L-Citrulline + L-Aspartate => N-(L-Arginino)succinate. ATP + L-Citrulline + L-Aspartate <=> AMP + Diphosphate + N-(L-Arginino)succinate (R01954, EC 6.3.4.5). Catalysed by argininosuccinate synthase: ECL_04553.
(3) N-(L-Arginino)succinate => L-Arginine + Fumarate. N-(L-Arginino)succinate <=> Fumarate + L-Arginine (R01086, EC 4.3.2.1). Catalysed by argininosuccinate lyase: ECL_05028.

Ornithine-ammonia cycle (module M00978, partly present):
(1) Ammonia => L-Glutamine. ATP + L-Glutamate + Ammonia <=> ADP + Orthophosphate + L-Glutamine (R00253, EC 6.3.1.2). Catalysed by glutamine synthetase: ECL_05111.
(2) L-Glutamine => Carbamoyl phosphate. 2 ATP + L-Glutamine + HCO3- + H2O <=> 2 ADP + Orthophosphate + L-Glutamate + Carbamoyl phosphate (R00575, EC 6.3.5.5). Catalysed by carbamoyl-phosphate synthase large subunit: ECL_00840; carbamoyl-phosphate synthase small subunit: ECL_00839.
(3) Carbamoyl phosphate => L-Citrulline. Reaction R01398 (ECL_00669, ECL_00678), as in step 1 of module M00844.
(4) L-Citrulline => N-(L-Arginino)succinate. Reaction R01954 (ECL_04553), as in step 2 of module M00844.
(5) N-(L-Arginino)succinate => L-Arginine. Reaction R01086 (ECL_05028), as in step 3 of module M00844.
(6) L-Arginine => CO2 + Ammonia. Reaction R13308. No gene is listed for this step.

Further reactions:
N-Acetyl-L-citrulline => L-Citrulline. N-Acetyl-L-citrulline + H2O <=> Acetate + L-Citrulline (R09107, EC 3.5.1.16). Catalysed by acetylornithine deacetylase: ECL_05031.
Ammonia <=> Carbamoyl phosphate. ATP + Ammonia + HCO3- <=> ADP + Carbamoyl phosphate + H2O (R00150, EC 2.7.2.2). Catalysed by carbamate kinase: ECL_00670, ECL_03998.
L-Glutamate <=> Ammonia. L-Glutamate + NADP+ + H2O <=> 2-Oxoglutarate + Ammonia + NADPH + H+ (R00248, EC 1.4.1.4). Catalysed by glutamate dehydrogenase (NADP+): ECL_02460.
L-Arginine <=> L-Citrulline. L-Arginine + H2O <=> L-Citrulline + Ammonia (R00552, EC 3.5.3.6). Catalysed by arginine deiminase: ECL_00671, ECL_04465.
L-Glutamine => Ammonia. L-Glutamine + H2O <=> L-Glutamate + Ammonia (R00256, EC 3.5.1.2, 6.3.5.5). Catalysed by glutaminase: ECL_01990; carbamoyl-phosphate synthase large subunit: ECL_00840; carbamoyl-phosphate synthase small subunit: ECL_00839.
Urea <=> Urea-1-carboxylate. ATP + Urea + HCO3- <=> ADP + Orthophosphate + Urea-1-carboxylate (R00774, EC 6.3.4.6). Catalysed by urea/guanidine carboxylase: ECL_02194.
Urea-1-carboxylate => CO2. Urea-1-carboxylate + H2O <=> 2 CO2 + 2 Ammonia (R00005, EC 3.5.1.54). Catalysed by allophanate hydrolase: ECL_02193.
Urea => Ammonia + HCO3-. Urea + 2 H2O <=> HCO3- + 2 Ammonia (R13420, EC 3.5.1.5). Catalysed by urease subunit alpha: ECL_04389; urease subunit beta: ECL_04388; urease subunit gamma: ECL_04387.
2-Oxoglutarate => L-Glutamate. L-Alanine + 2-Oxoglutarate <=> Pyruvate + L-Glutamate (R00258, EC 2.6.1.2). Catalysed by alanine-synthesizing transaminase: ECL_03634.
2-Oxoglutarate => L-Glutamate. L-Aspartate + 2-Oxoglutarate <=> Oxaloacetate + L-Glutamate (R00355, EC 2.6.1.1). Catalysed by aspartate aminotransferase: ECL_02725.

Compounds on the reference map, across all species:
CO2; Ammonia; L-Glutamate; 2-Oxoglutarate; L-Aspartate; L-Arginine; L-Glutamine; L-Ornithine; Urea; Fumarate; Carbamoyl phosphate; L-Citrulline; N-Acetylornithine; N-Acetyl-L-glutamate; Urea-1-carboxylate; N-Acetyl-L-glutamate 5-semialdehyde; N-(L-Arginino)succinate; N-Acetyl-L-glutamate 5-phosphate; N-Acetyl-L-citrulline; LysW-L-glutamate; LysW-L-glutamyl 5-phosphate; LysW-L-glutamate 5-semialdehyde; LysW-L-ornithine

Modules complete in this genome:
Ornithine biosynthesis, glutamate => ornithine (M00028)
Arginine biosynthesis, ornithine => arginine (M00844)

Related pathways:
Citrate cycle (TCA cycle); Pyrimidine metabolism; Alanine, aspartate and glutamate metabolism; Arginine and proline metabolism; D-Amino acid metabolism; Nitrogen metabolism
